Transport, periplasmatic in Escherichia coli 8 2524 (part 6 of 6)
Subsystem of AGORA2 Escherichia coli 8 2524, a genome-scale metabolic model of Escherichia coli 8 2524, version 2.01. It holds 1139 reactions.

960. Glucuronate transport in via proton symport SCH 57871 Glucuronide, periplasmatic (SCH_57871_GLCt2pp)
   H+ [periplasm] + SCH 57871 Glucuronide [periplasm] -> H+ [cytosol] + SCH 57871 Glucuronide [cytosol]

961. beta-glucuronidase reaction product export SCH 57871, periplasmatic (SCH_57871tepp)
   SCH 57871 [cytosol] -> SCH 57871 [periplasm]

962. SCH 57871 diffusion extracellular to periplasm (SCH_57871tex)
   SCH 57871 [extracellular space] <-> SCH 57871 [periplasm]

963. selenite diffusion extracellular to periplasm (SELNItex)
   selenite [extracellular space] <-> selenite [periplasm]

964. selenate diffusion extracellular to periplasm (SELtex)
   selenate [extracellular space] <-> selenate [periplasm]

965. D-serine diffusion extracellular to periplasm (SER_Dtex)
   D-serine [extracellular space] <-> D-serine [periplasm]

966. d_Serine transport via proton symport, periplasmatic (DSERt2rpp)
   H+ [periplasm] + D-serine [periplasm] <-> H+ [cytosol] + D-serine [cytosol]

967. L-serine diffusion extracellular to periplasm (SER_Ltex)
   L-serine [extracellular space] <-> L-serine [periplasm]

968. Major Facilitator (Mfs) Tcdb:2.A.18.8.1, periplasmatic (r2471pp)
   H+ [periplasm] + L-serine [periplasm] -> H+ [cytosol] + L-serine [cytosol]

969. Major Facilitator (Mfs) Tcdb:2.A.1.44.1, periplasmatic (r2526pp)
   L-serine [periplasm] <-> L-serine [cytosol]

970. Nw 1689 Acyl Glucuronide diffusion extracellular to periplasm (SFND_1689_GLCtex)
   Nw 1689 Acyl Glucuronide [extracellular space] <-> Nw 1689 Acyl Glucuronide [periplasm]

971. Glucuronate transport in via proton symport Nw 1689 Acyl Glucuronide, periplasmatic (SFND_1689_GLCt2pp)
   H+ [periplasm] + Nw 1689 Acyl Glucuronide [periplasm] -> H+ [cytosol] + Nw 1689 Acyl Glucuronide [cytosol]

972. beta-glucuronidase reaction product export Nw 1689 (N-Dealkylated Safinamide), periplasmatic (SFND_1689tepp)
   Nw 1689 (N-Dealkylated Safinamide) [cytosol] -> Nw 1689 (N-Dealkylated Safinamide) [periplasm]

973. Nw 1689 (N-Dealkylated Safinamide) diffusion extracellular to periplasm (SFND_1689tex)
   Nw 1689 (N-Dealkylated Safinamide) [extracellular space] <-> Nw 1689 (N-Dealkylated Safinamide) [periplasm]

974. Sulfathiazole Glucuronide diffusion extracellular to periplasm (SFTZ_GLCtex)
   Sulfathiazole Glucuronide [extracellular space] <-> Sulfathiazole Glucuronide [periplasm]

975. Glucuronate transport in via proton symport Sulfathiazole Glucuronide, periplasmatic (SFTZ_GLCt2pp)
   H+ [periplasm] + Sulfathiazole Glucuronide [periplasm] -> H+ [cytosol] + Sulfathiazole Glucuronide [cytosol]

976. beta-glucuronidase reaction product export Sulfathiazole, periplasmatic (SFTZtepp)
   Sulfathiazole [cytosol] -> Sulfathiazole [periplasm]

977. Sulfathiazole diffusion extracellular to periplasm (SFTZtex)
   Sulfathiazole [extracellular space] <-> Sulfathiazole [periplasm]

978. Siroheme diffusion extracellular to periplasm (SHEMEtex)
   Siroheme [extracellular space] <-> Siroheme [periplasm]

979. Siroheme transport via ABC system, periplasmatic (SHEMEabcpp)
   ATP [cytosol] + H2O [cytosol] + Siroheme [periplasm] -> ADP [cytosol] + H+ [cytosol] + phosphate [cytosol] + Siroheme [cytosol]

980. simvastatin-acyl-glucuronide diffusion extracellular to periplasm (SIMVGLUCtex)
   simvastatin-acyl-glucuronide [extracellular space] <-> simvastatin-acyl-glucuronide [periplasm]

981. Glucuronate transport in via proton symport simvastatin-acyl-glucuronide, periplasmatic (SIMVGLUCt2pp)
   H+ [periplasm] + simvastatin-acyl-glucuronide [periplasm] -> H+ [cytosol] + simvastatin-acyl-glucuronide [cytosol]

982. 2-Sulfamoylacetylphenol Glucuronide diffusion extracellular to periplasm (SMAP_GLCtex)
   2-Sulfamoylacetylphenol Glucuronide [extracellular space] <-> 2-Sulfamoylacetylphenol Glucuronide [periplasm]

983. Glucuronate transport in via proton symport 2-Sulfamoylacetylphenol Glucuronide, periplasmatic (SMAP_GLCt2pp)
   H+ [periplasm] + 2-Sulfamoylacetylphenol Glucuronide [periplasm] -> H+ [cytosol] + 2-Sulfamoylacetylphenol Glucuronide [cytosol]

984. beta-glucuronidase reaction product export 2-Sulfamoylacetylphenol, periplasmatic (SMAPtepp)
   2-Sulfamoylacetylphenol [cytosol] -> 2-Sulfamoylacetylphenol [periplasm]

985. 2-Sulfamoylacetylphenol diffusion extracellular to periplasm (SMAPtex)
   2-Sulfamoylacetylphenol [extracellular space] <-> 2-Sulfamoylacetylphenol [periplasm]

986. beta-glucuronidase reaction product export simvastatin dihydroxy acid form, periplasmatic (SMVACIDtepp)
   simvastatin dihydroxy acid form [cytosol] -> simvastatin dihydroxy acid form [periplasm]

987. simvastatin dihydroxy acid form diffusion extracellular to periplasm (SMVACIDtex)
   simvastatin dihydroxy acid form [extracellular space] <-> simvastatin dihydroxy acid form [periplasm]

988. SN38 glucuronide diffusion extracellular to periplasm (SN38Gtex)
   SN38 glucuronide [extracellular space] <-> SN38 glucuronide [periplasm]

989. Glucuronate transport in via proton symport SN38 glucuronide, periplasmatic (SN38Gt2pp)
   H+ [periplasm] + SN38 glucuronide [periplasm] -> H+ [cytosol] + SN38 glucuronide [cytosol]

990. beta-glucuronidase reaction product export SN-38 (active metabolite of irinotecan), periplasmatic (SN38tepp)
   SN-38 [cytosol] -> SN-38 [periplasm]

991. SN-38 diffusion extracellular to periplasm (SN38tex)
   SN-38 [extracellular space] <-> SN-38 [periplasm]

992. sulfate diffusion extracellular to periplasm (SO4tex)
   sulfate [extracellular space] <-> sulfate [periplasm]

993. sulfate transport in via proton symport, periplasmatic (SO4t2pp)
   H+ [periplasm] + sulfate [periplasm] <-> H+ [cytosol] + sulfate [cytosol]

994. sulfate transport via ABC system, periplasmatic (SULabcpp), EC 3.6.3.25
   ATP [cytosol] + H2O [cytosol] + sulfate [periplasm] -> ADP [cytosol] + H+ [cytosol] + phosphate [cytosol] + sulfate [cytosol]

995. Spermidine diffusion extracellular to periplasm (SPMDtex)
   Spermidine [extracellular space] <-> Spermidine [periplasm]

996. spermidine transport via ABC system, periplasmatic (SPMDabcpp), EC 3.6.3.31
   ATP [cytosol] + H2O [cytosol] + Spermidine [periplasm] -> ADP [cytosol] + H+ [cytosol] + phosphate [cytosol] + Spermidine [cytosol]

997. Sulfinpyrazone Glucuronide diffusion extracellular to periplasm (SPZ_GLCtex)
   Sulfinpyrazone Glucuronide [extracellular space] <-> Sulfinpyrazone Glucuronide [periplasm]

998. Glucuronate transport in via proton symport Sulfinpyrazone Glucuronide, periplasmatic (SPZ_GLCt2pp)
   H+ [periplasm] + Sulfinpyrazone Glucuronide [periplasm] -> H+ [cytosol] + Sulfinpyrazone Glucuronide [cytosol]

999. Sulfinpyrazone Sulfone Glucuronide diffusion extracellular to periplasm (SPZ_SFN_GLCtex)
   Sulfinpyrazone Sulfone Glucuronide [extracellular space] <-> Sulfinpyrazone Sulfone Glucuronide [periplasm]

1000. Glucuronate transport in via proton symport Sulfinpyrazone Sulfone Glucuronide, periplasmatic (SPZ_SFN_GLCt2pp)
   H+ [periplasm] + Sulfinpyrazone Sulfone Glucuronide [periplasm] -> H+ [cytosol] + Sulfinpyrazone Sulfone Glucuronide [cytosol]

1001. beta-glucuronidase reaction product export Sulfinpyrazone Sulfone, periplasmatic (SPZ_SFNtepp)
   Sulfinpyrazone Sulfone [cytosol] -> Sulfinpyrazone Sulfone [periplasm]

1002. Sulfinpyrazone Sulfone diffusion extracellular to periplasm (SPZ_SFNtex)
   Sulfinpyrazone Sulfone [extracellular space] <-> Sulfinpyrazone Sulfone [periplasm]

1003. beta-glucuronidase reaction product export Sulfinpyrazone, periplasmatic (SPZtepp)
   Sulfinpyrazone [cytosol] -> Sulfinpyrazone [periplasm]

1004. Sulfinpyrazone diffusion extracellular to periplasm (SPZtex)
   Sulfinpyrazone [extracellular space] <-> Sulfinpyrazone [periplasm]

1005. Sitagliptin M3 (Ether Glucuronide Conjugate Of A Hydroxylated Derivative) diffusion extracellular to periplasm (STG_M3tex)
   Sitagliptin M3 (Ether Glucuronide Conjugate Of A Hydroxylated Derivative) [extracellular space] <-> Sitagliptin M3 (Ether Glucuronide Conjugate Of A Hydroxylated Derivative) [periplasm]

1006. Glucuronate transport in via proton symport Sitagliptin M3 (Ether Glucuronide Conjugate Of A Hydroxylated Derivative), periplasm... <Preview truncated at 128 characters> (STG_M3t2pp)
   H+ [periplasm] + Sitagliptin M3 (Ether Glucuronide Conjugate Of A Hydroxylated Derivative) [periplasm] -> H+ [cytosol] + Sitagliptin M3 (Ether Glucuronide Conjugate Of A Hydroxylated Derivative) [cytosol]

1007. Sitagliptin M4 (N-Carbomyl Glucuronide Conjugate) diffusion extracellular to periplasm (STG_M4tex)
   Sitagliptin M4 (N-Carbomyl Glucuronide Conjugate) [extracellular space] <-> Sitagliptin M4 (N-Carbomyl Glucuronide Conjugate) [periplasm]

1008. Glucuronate transport in via proton symport Sitagliptin M4 (N-Carbomyl Glucuronide Conjugate), periplasmatic (STG_M4t2pp)
   H+ [periplasm] + Sitagliptin M4 (N-Carbomyl Glucuronide Conjugate) [periplasm] -> H+ [cytosol] + Sitagliptin M4 (N-Carbomyl Glucuronide Conjugate) [cytosol]

1009. beta-glucuronidase reaction product export Sitagliptin, periplasmatic (STGtepp)
   Sitagliptin [cytosol] -> Sitagliptin [periplasm]

1010. Sitagliptin diffusion extracellular to periplasm (STGtex)
   Sitagliptin [extracellular space] <-> Sitagliptin [periplasm]

1011. Sucrose diffusion extracellular to periplasm (SUCRtex)
   Sucrose [extracellular space] <-> Sucrose [periplasm]

1012. sucrose transport via PEP:Pyr PTS, periplasmatic (SUCptspp)
   Phosphoenolpyruvate [cytosol] + Sucrose [periplasm] -> Pyruvate [cytosol] + Sucrose 6-phosphate [cytosol]

1013. sulfoacetate diffusion extracellular to periplasm (SULFACtex)
   sulfoacetate [extracellular space] <-> sulfoacetate [periplasm]

1014. sulfoacetate transport via ABC system, periplasmatic (SULFACabcpp)
   ATP [cytosol] + H2O [cytosol] + sulfoacetate [periplasm] -> ADP [cytosol] + H+ [cytosol] + phosphate [cytosol] + sulfoacetate [cytosol]

1015. S-4-Hydroxywarfarin Glucuronate diffusion extracellular to periplasm (S_4OH_WARF_GLCtex)
   S-4-Hydroxywarfarin Glucuronate [extracellular space] <-> S-4-Hydroxywarfarin Glucuronate [periplasm]

1016. Glucuronate transport in via proton symport S-4-Hydroxywarfarin Glucuronate, periplasmatic (S_4OH_WARF_GLCt2pp)
   S-4-Hydroxywarfarin Glucuronate [periplasm] + H+ [periplasm] -> S-4-Hydroxywarfarin Glucuronate [cytosol] + H+ [cytosol]

1017. beta-glucuronidase reaction product export S-4-Hydroxywarfarin, periplasmatic (S_4OH_WARFtepp)
   S-4-Hydroxywarfarin [cytosol] -> S-4-Hydroxywarfarin [periplasm]

1018. S-4-Hydroxywarfarin diffusion extracellular to periplasm (S_4OH_WARFtex)
   S-4-Hydroxywarfarin [extracellular space] <-> S-4-Hydroxywarfarin [periplasm]

1019. S-6-Hydroxywarfarin Glucuronate diffusion extracellular to periplasm (S_6OH_WARF_GLCtex)
   S-6-Hydroxywarfarin Glucuronate [extracellular space] <-> S-6-Hydroxywarfarin Glucuronate [periplasm]

1020. Glucuronate transport in via proton symport S-6-Hydroxywarfarin Glucuronate, periplasmatic (S_6OH_WARF_GLCt2pp)
   S-6-Hydroxywarfarin Glucuronate [periplasm] + H+ [periplasm] -> S-6-Hydroxywarfarin Glucuronate [cytosol] + H+ [cytosol]

1021. beta-glucuronidase reaction product export S-6-Hydroxywarfarin, periplasmatic (S_6OH_WARFtepp)
   S-6-Hydroxywarfarin [cytosol] -> S-6-Hydroxywarfarin [periplasm]

1022. S-6-Hydroxywarfarin diffusion extracellular to periplasm (S_6OH_WARFtex)
   S-6-Hydroxywarfarin [extracellular space] <-> S-6-Hydroxywarfarin [periplasm]

1023. D-Tagaturonate diffusion extracellular to periplasm (TAGURtex)
   D-Tagaturonate [extracellular space] <-> D-Tagaturonate [periplasm]

1024. D-Tagaturonate transport via ABC system, periplasmatic (TAGURabcpp)
   ATP [cytosol] + H2O [cytosol] + D-Tagaturonate [periplasm] -> ADP [cytosol] + H+ [cytosol] + phosphate [cytosol] + D-Tagaturonate [cytosol]

1025. N-(2-Methyl-3-Chlorophenyl)-Anthranilic Acid diffusion extracellular to periplasm (TATtex)
   N-(2-Methyl-3-Chlorophenyl)-Anthranilic Acid [extracellular space] <-> N-(2-Methyl-3-Chlorophenyl)-Anthranilic Acid [periplasm]

1026. Glucuronate transport in via proton symport N-(2-Methyl-3-Chlorophenyl)-Anthranilic Acid, periplasmatic (TATt2pp)
   H+ [periplasm] + N-(2-Methyl-3-Chlorophenyl)-Anthranilic Acid [periplasm] -> H+ [cytosol] + N-(2-Methyl-3-Chlorophenyl)-Anthranilic Acid [cytosol]

1027. Taurine diffusion extracellular to periplasm (TAURtex)
   Taurine [extracellular space] <-> Taurine [periplasm]

1028. taurine transport via ABC system, periplasmatic (TAURabcpp), EC 3.6.3.36
   ATP [cytosol] + H2O [cytosol] + Taurine [periplasm] -> ADP [cytosol] + H+ [cytosol] + phosphate [cytosol] + Taurine [cytosol]

1029. Taurocholate diffusion extracellular to periplasm (TCHOLAtex)
   taurocholate [extracellular space] <-> taurocholate [periplasm]

1030. taurochenodeoxycholate diffusion extracellular to periplasm (TDCHOLAtex)
   taurochenodeoxycholate [extracellular space] <-> taurochenodeoxycholate [periplasm]

1031. Taurodeoxycholic acid diffusion extracellular to periplasm (TDECHOLAtex)
   Taurodeoxycholic acid [extracellular space] <-> Taurodeoxycholic acid [periplasm]

1032. Troglitazone Glucuronide diffusion extracellular to periplasm (TGZ_GLCtex)
   Troglitazone Glucuronide [extracellular space] <-> Troglitazone Glucuronide [periplasm]

1033. Glucuronate transport in via proton symport Troglitazone Glucuronide, periplasmatic (TGZ_GLCt2pp)
   H+ [periplasm] + Troglitazone Glucuronide [periplasm] -> H+ [cytosol] + Troglitazone Glucuronide [cytosol]

1034. beta-glucuronidase reaction product export Troglitazone, periplasmatic (TGZtepp)
   Troglitazone [cytosol] -> Troglitazone [periplasm]

1035. Troglitazone diffusion extracellular to periplasm (TGZtex)
   Troglitazone [extracellular space] <-> Troglitazone [periplasm]

1036. Tetrahydrofolate secretion, periplasmatic (THFtepp)
   5,6,7,8-Tetrahydrofolate [cytosol] -> 5,6,7,8-Tetrahydrofolate [periplasm]

1037. 5,6,7,8-Tetrahydrofolate diffusion extracellular to periplasm (THFtex)
   5,6,7,8-Tetrahydrofolate [extracellular space] <-> 5,6,7,8-Tetrahydrofolate [periplasm]

1038. Thiamin diffusion extracellular to periplasm (THMtex)
   Thiamin [extracellular space] <-> Thiamin [periplasm]

1039. thiamine transport via ABC system, periplasmatic (THMabcpp)
   ATP [cytosol] + H2O [cytosol] + Thiamin [periplasm] -> ADP [cytosol] + H+ [cytosol] + phosphate [cytosol] + Thiamin [cytosol]

1040. Thiamine export via diffusion, periplasmatic (THMtepp)
   Thiamin [cytosol] -> Thiamin [periplasm]

1041. L-threonine diffusion extracellular to periplasm (THR_Ltex)
   L-threonine [extracellular space] <-> L-threonine [periplasm]

1042. L-threonine reversible transport via proton symport, periplasmatic (THRt2rpp)
   H+ [periplasm] + L-threonine [periplasm] <-> H+ [cytosol] + L-threonine [cytosol]

1043. beta-glucuronidase reaction product export thiomethyl-sulphoxide-conjugate-acetaminophen, periplasmatic (THSACMPtepp)
   thiomethyl-sulphoxide-conjugate-acetaminophen [cytosol] -> thiomethyl-sulphoxide-conjugate-acetaminophen [periplasm]

1044. thiomethyl-sulphoxide-conjugate-acetaminophen diffusion extracellular to periplasm (THSACMPtex)
   thiomethyl-sulphoxide-conjugate-acetaminophen [extracellular space] <-> thiomethyl-sulphoxide-conjugate-acetaminophen [periplasm]

1045. Thymidine diffusion extracellular to periplasm (THYMDtex)
   Thymidine [extracellular space] <-> Thymidine [periplasm]

1046. Thymidine Transport in via Proton Symport Reversible, periplasmatic (THMDt2rpp)
   H+ [periplasm] + Thymidine [periplasm] <-> H+ [cytosol] + Thymidine [cytosol]

1047. Thymidine Transport in via Sodium Symport, periplasmatic (THMDt4pp)
   Sodium [periplasm] + Thymidine [periplasm] -> Sodium [cytosol] + Thymidine [cytosol]

1048. beta-glucuronidase reaction product export Tolfenamic Acid 1A, periplasmatic (TLF_A_1Atepp)
   Tolfenamic Acid 1A [cytosol] -> Tolfenamic Acid 1A [periplasm]

1049. Tolfenamic Acid 1A diffusion extracellular to periplasm (TLF_A_1Atex)
   Tolfenamic Acid 1A [extracellular space] <-> Tolfenamic Acid 1A [periplasm]

1050. beta-glucuronidase reaction product export Tolfenamic Acid 1B, periplasmatic (TLF_A_1Btepp)
   Tolfenamic Acid 1B [cytosol] -> Tolfenamic Acid 1B [periplasm]

1051. Tolfenamic Acid 1B diffusion extracellular to periplasm (TLF_A_1Btex)
   Tolfenamic Acid 1B [extracellular space] <-> Tolfenamic Acid 1B [periplasm]

1052. beta-glucuronidase reaction product export Tolfenamic Acid 1X, periplasmatic (TLF_A_1Xtepp)
   Tolfenamic Acid 1X [cytosol] -> Tolfenamic Acid 1X [periplasm]

1053. Tolfenamic Acid 1X diffusion extracellular to periplasm (TLF_A_1Xtex)
   Tolfenamic Acid 1X [extracellular space] <-> Tolfenamic Acid 1X [periplasm]

1054. beta-glucuronidase reaction product export Tolfenamic Acid 2A, periplasmatic (TLF_A_2Atepp)
   Tolfenamic Acid 2A [cytosol] -> Tolfenamic Acid 2A [periplasm]

1055. Tolfenamic Acid 2A diffusion extracellular to periplasm (TLF_A_2Atex)
   Tolfenamic Acid 2A [extracellular space] <-> Tolfenamic Acid 2A [periplasm]

1056. beta-glucuronidase reaction product export Tolfenamic Acid 2, periplasmatic (TLF_A_2tepp)
   Tolfenamic Acid 2 [cytosol] -> Tolfenamic Acid 2 [periplasm]

1057. Tolfenamic Acid 2 diffusion extracellular to periplasm (TLF_A_2tex)
   Tolfenamic Acid 2 [extracellular space] <-> Tolfenamic Acid 2 [periplasm]

1058. beta-glucuronidase reaction product export Tolfenamic Acid 3, periplasmatic (TLF_A_3tepp)
   Tolfenamic Acid 3 [cytosol] -> Tolfenamic Acid 3 [periplasm]

1059. Tolfenamic Acid 3 diffusion extracellular to periplasm (TLF_A_3tex)
   Tolfenamic Acid 3 [extracellular space] <-> Tolfenamic Acid 3 [periplasm]

1060. beta-glucuronidase reaction product export Tolfenamic Acid 4, periplasmatic (TLF_A_4tepp)
   Tolfenamic Acid 4 [cytosol] -> Tolfenamic Acid 4 [periplasm]

1061. Tolfenamic Acid 4 diffusion extracellular to periplasm (TLF_A_4tex)
   Tolfenamic Acid 4 [extracellular space] <-> Tolfenamic Acid 4 [periplasm]

1062. N-(2-Hydroxymethyl-3-Chlorophenyl)-Anthranilic Acid  diffusion extracellular to periplasm (TLF_A_M1tex)
   N-(2-Hydroxymethyl-3-Chlorophenyl)-Anthranilic Acid [extracellular space] <-> N-(2-Hydroxymethyl-3-Chlorophenyl)-Anthranilic Acid [periplasm]

1063. Glucuronate transport in via proton symport N-(2-Hydroxymethyl-3-Chlorophenyl)-Anthranilic Acid, periplasmatic (TLF_A_M1t2pp)
   H+ [periplasm] + N-(2-Hydroxymethyl-3-Chlorophenyl)-Anthranilic Acid [periplasm] -> H+ [cytosol] + N-(2-Hydroxymethyl-3-Chlorophenyl)-Anthranilic Acid [cytosol]

1064. N-(2-Hydroxymethyl-3-Chloro-4-Hydroxyphenyl)-Anthranilic Acid  diffusion extracellular to periplasm (TLF_A_M2tex)
   N-(2-Hydroxymethyl-3-Chloro-4-Hydroxyphenyl)-Anthranilic Acid [extracellular space] <-> N-(2-Hydroxymethyl-3-Chloro-4-Hydroxyphenyl)-Anthranilic Acid [periplasm]

1065. Glucuronate transport in via proton symport N-(2-Hydroxymethyl-3-Chloro-4-Hydroxyphenyl)-Anthranilic Acid, periplasmatic (TLF_A_M2t2pp)
   H+ [periplasm] + N-(2-Hydroxymethyl-3-Chloro-4-Hydroxyphenyl)-Anthranilic Acid [periplasm] -> H+ [cytosol] + N-(2-Hydroxymethyl-3-Chloro-4-Hydroxyphenyl)-Anthranilic Acid [cytosol]

1066. N-(2-Formyl-3-Chlorophenyl) Anthranilic Acid  diffusion extracellular to periplasm (TLF_A_M3tex)
   N-(2-Formyl-3-Chlorophenyl) Anthranilic Acid [extracellular space] <-> N-(2-Formyl-3-Chlorophenyl) Anthranilic Acid [periplasm]

1067. Glucuronate transport in via proton symport N-(2-Formyl-3-Chlorophenyl) Anthranilic Acid, periplasmatic (TLF_A_M3t2pp)
   H+ [periplasm] + N-(2-Formyl-3-Chlorophenyl) Anthranilic Acid [periplasm] -> H+ [cytosol] + N-(2-Formyl-3-Chlorophenyl) Anthranilic Acid [cytosol]

1068. Tolfenamic Acid M4A diffusion extracellular to periplasm (TLF_A_M4Atex)
   Tolfenamic Acid M4A [extracellular space] <-> Tolfenamic Acid M4A [periplasm]

1069. Glucuronate transport in via proton symport Tolfenamic Acid M4A, periplasmatic (TLF_A_M4At2pp)
   H+ [periplasm] + Tolfenamic Acid M4A [periplasm] -> H+ [cytosol] + Tolfenamic Acid M4A [cytosol]

1070. N-(2-Methyl-3- Chloro-4-Hydroxyphenyl)-Anthranilic Acid  diffusion extracellular to periplasm (TLF_A_M4tex)
   N-(2-Methyl-3- Chloro-4-Hydroxyphenyl)-Anthranilic Acid [extracellular space] <-> N-(2-Methyl-3- Chloro-4-Hydroxyphenyl)-Anthranilic Acid [periplasm]

1071. Glucuronate transport in via proton symport N-(2-Methyl-3- Chloro-4-Hydroxyphenyl)-Anthranilic Acid, periplasmatic (TLF_A_M4t2pp)
   H+ [periplasm] + N-(2-Methyl-3- Chloro-4-Hydroxyphenyl)-Anthranilic Acid [periplasm] -> H+ [cytosol] + N-(2-Methyl-3- Chloro-4-Hydroxyphenyl)-Anthranilic Acid [cytosol]

1072. Tolfenamic Acid M5A diffusion extracellular to periplasm (TLF_A_M5Atex)
   Tolfenamic Acid M5A [extracellular space] <-> Tolfenamic Acid M5A [periplasm]

1073. Glucuronate transport in via proton symport Tolfenamic Acid M5A, periplasmatic (TLF_A_M5At2pp)
   H+ [periplasm] + Tolfenamic Acid M5A [periplasm] -> H+ [cytosol] + Tolfenamic Acid M5A [cytosol]

1074. Tolfenamic Acid M5B diffusion extracellular to periplasm (TLF_A_M5Btex)
   Tolfenamic Acid M5B [extracellular space] <-> Tolfenamic Acid M5B [periplasm]

1075. Glucuronate transport in via proton symport Tolfenamic Acid M5B, periplasmatic (TLF_A_M5Bt2pp)
   H+ [periplasm] + Tolfenamic Acid M5B [periplasm] -> H+ [cytosol] + Tolfenamic Acid M5B [cytosol]

1076. N-(2-Methyl-3-Chloro-5-Hydroxyphenyl)-Anthranilic Acid  diffusion extracellular to periplasm (TLF_A_M5tex)
   N-(2-Methyl-3-Chloro-5-Hydroxyphenyl)-Anthranilic Acid [extracellular space] <-> N-(2-Methyl-3-Chloro-5-Hydroxyphenyl)-Anthranilic Acid [periplasm]

1077. Glucuronate transport in via proton symport N-(2-Methyl-3-Chloro-5-Hydroxyphenyl)-Anthranilic Acid, periplasmatic (TLF_A_M5t2pp)
   H+ [periplasm] + N-(2-Methyl-3-Chloro-5-Hydroxyphenyl)-Anthranilic Acid [periplasm] -> H+ [cytosol] + N-(2-Methyl-3-Chloro-5-Hydroxyphenyl)-Anthranilic Acid [cytosol]

1078. beta-glucuronidase reaction product export N-(2-Methyl-3-Chloro-5-Hydroxyphenyl)-Anthranilic Acid, periplasmatic (TLF_A_M5tepp)
   N-(2-Methyl-3-Chloro-5-Hydroxyphenyl)-Anthranilic Acid [cytosol] -> N-(2-Methyl-3-Chloro-5-Hydroxyphenyl)-Anthranilic Acid [periplasm]

1079. N-(2-Carboxy-3-Chlorophenyl)-Anthranilic Acid  diffusion extracellular to periplasm (TLF_A_M6tex)
   N-(2-Carboxy-3-Chlorophenyl)-Anthranilic Acid [extracellular space] <-> N-(2-Carboxy-3-Chlorophenyl)-Anthranilic Acid [periplasm]

1080. Glucuronate transport in via proton symport N-(2-Carboxy-3-Chlorophenyl)-Anthranilic Acid, periplasmatic (TLF_A_M6t2pp)
   H+ [periplasm] + N-(2-Carboxy-3-Chlorophenyl)-Anthranilic Acid [periplasm] -> H+ [cytosol] + N-(2-Carboxy-3-Chlorophenyl)-Anthranilic Acid [cytosol]

1081. N-(2-Methyl-3-Chloro-4-Metoxyphenyl)-Anthranilic Acid  diffusion extracellular to periplasm (TLF_A_M9tex)
   N-(2-Methyl-3-Chloro-4-Metoxyphenyl)-Anthranilic Acid [extracellular space] <-> N-(2-Methyl-3-Chloro-4-Metoxyphenyl)-Anthranilic Acid [periplasm]

1082. Glucuronate transport in via proton symport N-(2-Methyl-3-Chloro-4-Metoxyphenyl)-Anthranilic Acid, periplasmatic (TLF_A_M9t2pp)
   H+ [periplasm] + N-(2-Methyl-3-Chloro-4-Metoxyphenyl)-Anthranilic Acid [periplasm] -> H+ [cytosol] + N-(2-Methyl-3-Chloro-4-Metoxyphenyl)-Anthranilic Acid [cytosol]

1083. beta-glucuronidase reaction product export Tolfenamic Acid, periplasmatic (TLF_Atepp)
   Tolfenamic Acid [cytosol] -> Tolfenamic Acid [periplasm]

1084. Tolfenamic Acid diffusion extracellular to periplasm (TLF_Atex)
   Tolfenamic Acid [extracellular space] <-> Tolfenamic Acid [periplasm]

1085. Telmisartan Glucuronide diffusion extracellular to periplasm (TLMS_GLCtex)
   Telmisartan Glucuronide [extracellular space] <-> Telmisartan Glucuronide [periplasm]

1086. Glucuronate transport in via proton symport Telmisartan Glucuronide, periplasmatic (TLMS_GLCt2pp)
   H+ [periplasm] + Telmisartan Glucuronide [periplasm] -> H+ [cytosol] + Telmisartan Glucuronide [cytosol]

1087. beta-glucuronidase reaction product export Telmisartan, periplasmatic (TLMStepp)
   Telmisartan [cytosol] -> Telmisartan [periplasm]

1088. Telmisartan diffusion extracellular to periplasm (TLMStex)
   Telmisartan [extracellular space] <-> Telmisartan [periplasm]

1089. beta-glucuronidase reaction product export thiomethyl-conjugate-acetaminophen, periplasmatic (TMACMPtepp)
   thiomethyl-conjugate-acetaminophen [cytosol] -> thiomethyl-conjugate-acetaminophen [periplasm]

1090. thiomethyl-conjugate-acetaminophen diffusion extracellular to periplasm (TMACMPtex)
   thiomethyl-conjugate-acetaminophen [extracellular space] <-> thiomethyl-conjugate-acetaminophen [periplasm]

1091. Trimethylamine N-oxide diffusion extracellular to periplasm (TMAOtex)
   Trimethylamine N-oxide [extracellular space] <-> Trimethylamine N-oxide [periplasm]

1092. trimethylamine diffusion extracellular to periplasm (TMAtex)
   trimethylamine [extracellular space] <-> trimethylamine [periplasm]

1093. Tolcapone N-Acetyl Amino Glucuronide diffusion extracellular to periplasm (TOLCP_AC_GLCtex)
   Tolcapone N-Acetyl Amino Glucuronide [extracellular space] <-> Tolcapone N-Acetyl Amino Glucuronide [periplasm]

1094. Glucuronate transport in via proton symport Tolcapone N-Acetyl Amino Glucuronide, periplasmatic (TOLCP_AC_GLCt2pp)
   H+ [periplasm] + Tolcapone N-Acetyl Amino Glucuronide [periplasm] -> H+ [cytosol] + Tolcapone N-Acetyl Amino Glucuronide [cytosol]

1095. beta-glucuronidase reaction product export Tolcapone N-Acetyl Amino Metabolite, periplasmatic (TOLCP_ACtepp)
   Tolcapone N-Acetyl Amino Metabolite [cytosol] -> Tolcapone N-Acetyl Amino Metabolite [periplasm]

1096. Tolcapone N-Acetyl Amino Metabolite diffusion extracellular to periplasm (TOLCP_ACtex)
   Tolcapone N-Acetyl Amino Metabolite [extracellular space] <-> Tolcapone N-Acetyl Amino Metabolite [periplasm]

1097. Tolcapone Amine Glucuronide diffusion extracellular to periplasm (TOLCP_AM_GLCtex)
   Tolcapone Amine Glucuronide [extracellular space] <-> Tolcapone Amine Glucuronide [periplasm]

1098. Glucuronate transport in via proton symport Tolcapone Amine Glucuronide, periplasmatic (TOLCP_AM_GLCt2pp)
   H+ [periplasm] + Tolcapone Amine Glucuronide [periplasm] -> H+ [cytosol] + Tolcapone Amine Glucuronide [cytosol]

1099. beta-glucuronidase reaction product export Tolcapone Amine Derivative, periplasmatic (TOLCP_AMtepp)
   Tolcapone Amine Derivative [cytosol] -> Tolcapone Amine Derivative [periplasm]

1100. Tolcapone Amine Derivative diffusion extracellular to periplasm (TOLCP_AMtex)
   Tolcapone Amine Derivative [extracellular space] <-> Tolcapone Amine Derivative [periplasm]

1101. Tolcapone 3-Beta-D-Glucuronide diffusion extracellular to periplasm (TOLCP_GLCtex)
   Tolcapone 3-Beta-D-Glucuronide [extracellular space] <-> Tolcapone 3-Beta-D-Glucuronide [periplasm]

1102. Glucuronate transport in via proton symport Tolcapone 3-Beta-D-Glucuronide, periplasmatic (TOLCP_GLCt2pp)
   H+ [periplasm] + Tolcapone 3-Beta-D-Glucuronide [periplasm] -> H+ [cytosol] + Tolcapone 3-Beta-D-Glucuronide [cytosol]

1103. beta-glucuronidase reaction product export Tolcapone?Ñ?è, periplasmatic (TOLCPtepp)
   Tolcapone [cytosol] -> Tolcapone [periplasm]

1104. Tolcapone?Ñ?è diffusion extracellular to periplasm (TOLCPtex)
   Tolcapone [extracellular space] <-> Tolcapone [periplasm]

1105. beta-glucuronidase reaction product export Tempol Hydroxylamine, periplasmatic (TPNOHtepp)
   Tempol Hydroxylamine [cytosol] -> Tempol Hydroxylamine [periplasm]

1106. Tempol Hydroxylamine diffusion extracellular to periplasm (TPNOHtex)
   Tempol Hydroxylamine [extracellular space] <-> Tempol Hydroxylamine [periplasm]

1107. Tempol 1-O-Glucuronide And 4-O-Glucoside diffusion extracellular to periplasm (TPNO_1GLC_4Gtex)
   Tempol 1-O-Glucuronide And 4-O-Glucoside [extracellular space] <-> Tempol 1-O-Glucuronide And 4-O-Glucoside [periplasm]

1108. Glucuronate transport in via proton symport Tempol 1-O-Glucuronide And 4-O-Glucoside, periplasmatic (TPNO_1GLC_4Gt2pp)
   H+ [periplasm] + Tempol 1-O-Glucuronide And 4-O-Glucoside [periplasm] -> H+ [cytosol] + Tempol 1-O-Glucuronide And 4-O-Glucoside [cytosol]

1109. Tempol 4-O-Glucuronide diffusion extracellular to periplasm (TPNO_4GLCtex)
   Tempol 4-O-Glucuronide [extracellular space] <-> Tempol 4-O-Glucuronide [periplasm]

1110. Glucuronate transport in via proton symport Tempol 4-O-Glucuronide, periplasmatic (TPNO_4GLCt2pp)
   H+ [periplasm] + Tempol 4-O-Glucuronide [periplasm] -> H+ [cytosol] + Tempol 4-O-Glucuronide [cytosol]

1111. beta-glucuronidase reaction product export Tempol 4-O-Glucoside, periplasmatic (TPNO_4Gtepp)
   Tempol 4-O-Glucoside [cytosol] -> Tempol 4-O-Glucoside [periplasm]

1112. Tempol 4-O-Glucoside diffusion extracellular to periplasm (TPNO_4Gtex)
   Tempol 4-O-Glucoside [extracellular space] <-> Tempol 4-O-Glucoside [periplasm]

1113. Trehalose diffusion extracellular to periplasm (TREtex)
   Trehalose [extracellular space] <-> Trehalose [periplasm]

1114. trehalose transport via PEP:Pyr PTS, periplasmatic (TREptspp), EC 2.7.1.69
   Phosphoenolpyruvate [cytosol] + Trehalose [periplasm] -> Pyruvate [cytosol] + alpha,alpha-Trehalose 6-phosphate [cytosol]

1115. L-tryptophan diffusion extracellular to periplasm (TRP_Ltex)
   L-tryptophan [extracellular space] <-> L-tryptophan [periplasm]

1116. L-tryptophan reversible transport via proton symport, periplasmatic (TRPt2rpp)
   H+ [periplasm] + L-tryptophan [periplasm] <-> H+ [cytosol] + L-tryptophan [cytosol]

1117. thiomethyl-sulphoxide-acetaminophen-glucuronide diffusion extracellular to periplasm (TSACMGLUCtex)
   thiomethyl-sulphoxide-acetaminophen-glucuronide [extracellular space] <-> thiomethyl-sulphoxide-acetaminophen-glucuronide [periplasm]

1118. Glucuronate transport in via proton symport thiomethyl-sulphoxide-acetaminophen-glucuronide, periplasmatic (TSACMGLUCt2pp)
   H+ [periplasm] + thiomethyl-sulphoxide-acetaminophen-glucuronide [periplasm] -> H+ [cytosol] + thiomethyl-sulphoxide-acetaminophen-glucuronide [cytosol]

1119. thiosulfate(2-) diffusion extracellular to periplasm (TSULtex)
   thiosulfate(2-) [extracellular space] <-> thiosulfate(2-) [periplasm]

1120. thiosulfate transport via ABC system, periplasmatic (TSULabcpp), EC 3.6.3.25
   ATP [cytosol] + H2O [cytosol] + thiosulfate(2-) [periplasm] -> ADP [cytosol] + H+ [cytosol] + phosphate [cytosol] + thiosulfate(2-) [cytosol]

1121. tetradecanoate (n-C14:0) diffusion extracellular to periplasm (TTDCAtex)
   tetradecanoate (n-C14:0) [extracellular space] <-> tetradecanoate (n-C14:0) [periplasm]

1122. Tetradecanoate transport via proton symport, periplasmatic (TTDCAt2pp)
   H+ [periplasm] + tetradecanoate (n-C14:0) [periplasm] -> H+ [cytosol] + tetradecanoate (n-C14:0) [cytosol]

1123. L-tyrosine diffusion extracellular to periplasm (TYR_Ltex)
   L-tyrosine [extracellular space] <-> L-tyrosine [periplasm]

1124. L-tyrosine reversible transport via proton symport, periplasmatic (TYRt2rpp)
   H+ [periplasm] + L-tyrosine [periplasm] <-> H+ [cytosol] + L-tyrosine [cytosol]

1125. uracil diffusion extracellular to periplasm (URAtex)
   uracil [extracellular space] <-> uracil [periplasm]

1126. uracil transport in via proton symport, periplasmatic (URAt2pp)
   H+ [periplasm] + uracil [periplasm] -> H+ [cytosol] + uracil [cytosol]

1127. Uridine diffusion extracellular to periplasm (URItex)
   Uridine [extracellular space] <-> Uridine [periplasm]

1128. Uridine Transport in via Proton Symport Reversible, periplasmatic (URIt2rpp)
   H+ [periplasm] + Uridine [periplasm] <-> H+ [cytosol] + Uridine [cytosol]

1129. Uridine Transport in via Sodium Symport, periplasmatic (URIt4pp)
   Sodium [periplasm] + Uridine [periplasm] -> Sodium [cytosol] + Uridine [cytosol]

1130. L-valine diffusion extracellular to periplasm (VAL_Ltex)
   L-valine [extracellular space] <-> L-valine [periplasm]

1131. L-valine transport via ABC system, periplasmatic (VALabcpp)
   ATP [cytosol] + H2O [cytosol] + L-valine [periplasm] -> ADP [cytosol] + H+ [cytosol] + phosphate [cytosol] + L-valine [cytosol]

1132. L-valine reversible transport via proton symport, periplasmatic (VALt2rpp)
   H+ [periplasm] + L-valine [periplasm] <-> H+ [cytosol] + L-valine [cytosol]

1133. Xanthine diffusion extracellular to periplasm (XANtex)
   Xanthine [extracellular space] <-> Xanthine [periplasm]

1134. xanthine transport in via proton symport, periplasmatic (XANt2pp)
   H+ [periplasm] + Xanthine [periplasm] -> H+ [cytosol] + Xanthine [cytosol]

1135. aldehydo-D-xylose diffusion extracellular to periplasm (XYL_Dtex)
   aldehydo-D-xylose [extracellular space] <-> aldehydo-D-xylose [periplasm]

1136. D-xylose transport via ABC system, periplasmatic (XYLabcpp)
   ATP [cytosol] + H2O [cytosol] + aldehydo-D-xylose [periplasm] -> ADP [cytosol] + H+ [cytosol] + phosphate [cytosol] + aldehydo-D-xylose [cytosol]

1137. D-Xylose Reversible Transport, periplasmatic (XYLtpp)
   aldehydo-D-xylose [periplasm] <-> aldehydo-D-xylose [cytosol]

1138. Zinc diffusion extracellular to periplasm (ZN2tex)
   Zinc [extracellular space] <-> Zinc [periplasm]

1139. zinc transport via ABC system, periplasmatic (ZNabcpp), EC 3.6.3.5
   ATP [cytosol] + H2O [cytosol] + Zinc [periplasm] -> ADP [cytosol] + H+ [cytosol] + phosphate [cytosol] + Zinc [cytosol]